alpha-Linolenic acid metabolism - Nocardioides sp. WV_118_6
KEGG pathway nocw00592
Organism: Nocardioides sp. WV_118_6 (Prokaryotes > Bacteria > Actinomycetota > Nocardioides)
Projected from a reference pathway through KEGG orthologs, so not all of it need apply to this organism.
Only part of this genome's gene assignments is listed here.
Class: Metabolism > Lipid metabolism

Reactions:
  3-Oxo-OPC8-CoA => OPC6-CoA. OPC6-CoA + Acetyl-CoA <=> CoA + 3-Oxo-OPC8-CoA (R07891, EC 2.3.1.16). Catalysed by acetyl-CoA acyltransferase: ABFU82_07415, ABFU82_07505.
  3-Oxo-OPC6-CoA => OPC4-CoA. OPC4-CoA + Acetyl-CoA <=> CoA + 3-Oxo-OPC6-CoA (R07895, EC 2.3.1.16). Catalysed by acetyl-CoA acyltransferase: ABFU82_07415, ABFU82_07505.
  3-Oxo-OPC4-CoA => (+)-7-Isojasmonic acid CoA. (+)-7-Isojasmonic acid CoA + Acetyl-CoA <=> CoA + 3-Oxo-OPC4-CoA (R07899, EC 2.3.1.16). Catalysed by acetyl-CoA acyltransferase: ABFU82_07415, ABFU82_07505.
